De Novo Triacylglycerol Biosynthesis TG(i-24:0/i-24:0/17:0) (SMP0043298, PW044202)

Organism: Homo sapiens
Category: Metabolic

Summary
A triglyceride (TG, triacylglycerol, TAG, or triacylglyceride) is an ester derived from glycerol and three fatty acids. Triglycerides are the main constituents of body fat in humans and other animals, as well as vegetable fat. They are also present in the blood to enable the bidirectional transference of adipose fat and blood glucose from the liver, and are a major component of human skin oils. (Wikipedia) De novo biosynthesis of triglycerides is also known as the phosphatidic acid pathway, and it is mainly associated with the liver and adipose tissue. All membrane-localized enzymes are coloured dark green in the image. First, dihydroxyacetone phosphate (or glycerone phosphate) from glycolysis is used by the cytosolic enzyme glycerol-3-phosphate dehydrogenase [NAD(+)] to synthesize sn-glycerol 3-phosphate. Second, the mitochondrial outer membrane enzyme glycerol-3-phosphate acyltransferase esterifies an acyl-group to the sn-1 position of sn-glycerol 3-phosphate to form 1-acyl-sn-glycerol 3-phosphate (lysophosphatidic acid or LPA). The next three steps are localized to the endoplasmic reticulum membrane. The enzyme 1-acyl-sn-glycerol-3-phosphate acyltransferase converts LPA into phosphatidic acid (1,2-diacyl-sn-glycerol 3-phosphate) by esterifying an acyl-group to the sn-2 position of the glycerol backbone. Next, magnesium-dependent phosphatidate phosphatase catalyzes the conversion of phosphatidic acid into diacylglycerol. Last, the enzyme diacylglycerol O-acyltransferase synthesizes triacylglycerol from diacylglycerol and a fatty acyl-CoA.

Steps
1. NADH + Dihydroxyacetone phosphate + Hydrogen Ion => NAD + Glycerol 3-phosphate; catalyst: Glycerol-3-phosphate dehydrogenase [NAD(+)], cytoplasmic (GPD1)
2. Isotetracosanoyl-CoA + Glycerol 3-phosphate => Coenzyme A + LPA(i-24:0/0:0); catalyst: Glycerol-3-phosphate acyltransferase 1, mitochondrial (GPAM)
3. Isotetracosanoyl-CoA + LPA(i-24:0/0:0) => Coenzyme A + PA(i-24:0/i-24:0); catalyst: 1-acyl-sn-glycerol-3-phosphate acyltransferase alpha (AGPAT1)
4. Water + PA(i-24:0/i-24:0) => Phosphate + DG(i-24:0/i-24:0/0:0); catalyst: Phosphatidate phosphatase LPIN1 (LPIN1)
5. Heptadecanoyl-CoA + DG(i-24:0/i-24:0/0:0) => Coenzyme A + TG(i-24:0/i-24:0/17:0); catalyst: Diacylglycerol O-acyltransferase 1 (DGAT1)

Linked pathways
Glycolysis via Dihydroxyacetone phosphate

Proteins
Glycerol-3-phosphate acyltransferase 1, mitochondrial (GPAM, Q9HCL2); Glycerol-3-phosphate dehydrogenase [NAD(+)], cytoplasmic (GPD1, P21695); 1-acyl-sn-glycerol-3-phosphate acyltransferase alpha (AGPAT1, Q99943); Diacylglycerol O-acyltransferase 1 (DGAT1, O75907); Phosphatidate phosphatase LPIN1 (LPIN1, Q14693)

Metabolites
Coenzyme A; DG(i-24:0/i-24:0/0:0); Dihydroxyacetone phosphate; Glycerol 3-phosphate; Heptadecanoyl-CoA; Hydrogen Ion; Isotetracosanoyl-CoA; LPA(i-24:0/0:0); NAD; NADH; PA(i-24:0/i-24:0); Phosphate; TG(i-24:0/i-24:0/17:0); Water

References
PMID 18238778, PMID 21873652, PMID 16214399, PMID 8944226, PMID 24549054, PMID 7772607, PMID 14702039, PMID 17974005